Phenylalanine metabolism in Corynebacterium kroppenstedtii DSM 44385
Subsystem of AGORA 1.03 Corynebacterium kroppenstedtii DSM 44385, a genome-scale metabolic model of Corynebacterium kroppenstedtii DSM 44385. It holds 12 reactions and 14 genes.

reaction | equation | compartment | EC | gene rule | PMID
3-deoxy-D-arabino-heptulosonate 7-phosphate synthetase | D-Erythrose 4-phosphate + Water + Phosphoenolpyruvate -> 2-Dehydro-3-deoxy-D-arabino-heptonate 7-phosphate + hydrogenphosphate | cytosol | 2.5.1.54 | g.2752.peg.1927 and unknown gene and g.2752.peg.1534 | -
3-dehydroquinate synthase | 2-Dehydro-3-deoxy-D-arabino-heptonate 7-phosphate -> 3-Dehydroquinate + hydrogenphosphate | cytosol | 4.2.3.4 | g.2752.peg.431 | -
3-dehydroquinate dehydratase, irreversible | 3-Dehydroquinate -> 3-Dehydroshikimate + Water | cytosol | 4.2.1.10 | g.2752.peg.145 | -
shikimate dehydrogenase | 3-Dehydroshikimate + proton + Nicotinamide adenine dinucleotide phosphate - reduced <-> Nicotinamide adenine dinucleotide phosphate + Shikimate | cytosol | 1.1.1.25, 1.1.1.282 | g.2752.peg.881 | -
shikimate kinase | ATP + Shikimate -> ADP + proton + Shikimate 5-phosphate | cytosol | 2.7.1.71 | 645127.4.peg.1032 | -
3-phosphoshikimate 1-carboxyvinyltransferase | Phosphoenolpyruvate + Shikimate 5-phosphate <-> 5-O-(1-Carboxyvinyl)-3-phosphoshikimate + hydrogenphosphate | cytosol | 2.5.1.19 | 645127.4.peg.1536 | -
chorismate synthase | 5-O-(1-Carboxyvinyl)-3-phosphoshikimate -> chorismate + hydrogenphosphate | cytosol | 4.2.3.5 | 645127.4.peg.1033 | -
chorismate mutase | chorismate -> Prephenate | cytosol | 5.4.99.5 | 645127.4.peg.485 | -
L-arogenate:2-oxoglutarate aminotransferase | L-Arogenate + Oxaloacetate <-> L-aspartate(1-) + Prephenate | cytosol | - | 645127.4.peg.202 or 645127.4.peg.280 or 645127.4.peg.815 | -
prephenate dehydratase | proton + Prephenate -> carbon dioxide + Water + keto-phenylpyruvate | cytosol | 4.2.1.51, 4.2.1.91 | 645127.4.peg.129 | -
Phenylalanine Transaminase | 2-Oxoglutarate + L-phenylalanine <-> L-glutamate(1-) + keto-phenylpyruvate | cytosol | 2.6.1.1, 2.6.1.5, 2.6.1.57 | 645127.4.peg.202 or 645127.4.peg.815 | -
Phenylpyruvate:Oxygen Oxidoreductase (Hydroxylating, Decarboxylating) | O2 + keto-phenylpyruvate -> 2-Hydroxyphenylacetate + carbon dioxide | cytosol | 1.13.11.27 | g.2752.peg.501 or g.2752.peg.501 | -

Genes: 645127.4.peg.485, 645127.4.peg.1033, g.2752.peg.1927, g.2752.peg.1534, g.2752.peg.431, g.2752.peg.145, 645127.4.peg.202, 645127.4.peg.280, 645127.4.peg.815, 645127.4.peg.129, g.2752.peg.501, 645127.4.peg.1536, g.2752.peg.881, 645127.4.peg.1032